329854.497 (emmamglass/ProbioticsAndWomensHealth): Exchange and demand reactions
Organism: Bacteroides intestinalis
49 reactions.

Boundary reactions, extracellular, both ways: K+; Na+; PAN; Deoxycytidine; Adenosine; L-Methionine; Cl-; BIOT; L-Valine; Ca2+; Thiamin; Mn2+; Phosphate; Mg; L-Tyrosine; L-Proline; Co2+; L-Leucine; Fe2+; Oxaloacetate; Pyridoxol; Folate; Tetrathionate; L-Tryptophan; D-Fructose; Citrulline; L-Phenylalanine; Riboflavin; L-Histidine; Citrate; H+; H2O; D-mannose-6-phosphate; methymenaquinol 7; Sulfite; L-Alanine; L-Arginine; L-Asparagine; L-Aspartate; L-Cysteine; L-Glutamine; L-Glutamate; Glycine; L-Isoleucine; L-Lysine; L-Serine; L-Threonine; D-Glucose.
Boundary reactions, cytosol, leaves the system: Biomass.